# Ether lipid metabolism - Stenotrophomonas sp. WZN-1
KEGG pathway sten00565
Organism: Stenotrophomonas sp. WZN-1 (Prokaryotes > Bacteria > other Gammaproteobacteria > Stenotrophomonas)
Derived from the reference map by orthology, which does not show that the pathway is active here.
Class: Metabolism > Lipid metabolism

Reactions
* O-1-Alk-1-enyl-2-acyl-sn-glycero-3-phosphoethanolamine => 1-(1-Alkenyl)-sn-glycero-3-phosphoethanolamine. O-1-Alk-1-enyl-2-acyl-sn-glycero-3-phosphoethanolamine + H2O <=> 1-(1-Alkenyl)-sn-glycero-3-phosphoethanolamine + Carboxylate (R07379, EC 3.1.1.4). Catalysed by phospholipase A1/A2: CCR98_13775.
* O-1-Alk-1-enyl-2-acyl-sn-glycero-3-phosphoethanolamine => 1-Alkenyl-2-acylglycerol. O-1-Alk-1-enyl-2-acyl-sn-glycero-3-phosphoethanolamine + H2O <=> 1-Alkenyl-2-acylglycerol + Ethanolamine phosphate (R07381, EC 3.1.4.3). Catalysed by phospholipase C: CCR98_08185.
* 1-Radyl-2-acyl-sn-glycero-3-phosphocholine => 1-Organyl-2-lyso-sn-glycero-3-phosphocholine. 1-Radyl-2-acyl-sn-glycero-3-phosphocholine + H2O <=> 1-Organyl-2-lyso-sn-glycero-3-phosphocholine + Carboxylate (R07387, EC 3.1.1.4). Catalysed by phospholipase A1/A2: CCR98_13775.
